Cardiolipin Biosynthesis CL(18:1(9Z)/22:5(7Z,10Z,13Z,16Z,19Z)/16:0/14:0) (SMP0216088, PW217781)

Organism: Homo sapiens
Category: Metabolite Pathway / Metabolic

Description:
Cardiolipin (CL) is an important component of the inner mitochondrial membrane where it constitutes about 20% of the total lipid composition. It is essential for the optimal function of numerous enzymes that are involved in mitochondrial energy metabolism (Wikipedia). Cardiolipin biosynthesis occurs mainly in the mitochondria, but there also exists an alternative synthesis route for CDP-diacylglycerol that takes place in the endoplasmic reticulum. This second route may supplement this pathway. All membrane-localized enzymes are coloured dark green in the image. First, dihydroxyacetone phosphate (or glycerone phosphate) from glycolysis is used by the cytosolic enzyme glycerol-3-phosphate dehydrogenase [NAD(+)] to synthesize sn-glycerol 3-phosphate. Second, the mitochondrial outer membrane enzyme glycerol-3-phosphate acyltransferase esterifies an acyl-group to the sn-1 position of sn-glycerol 3-phosphate to form 1-acyl-sn-glycerol 3-phosphate (lysophosphatidic acid or LPA). Third, the enzyme 1-acyl-sn-glycerol-3-phosphate acyltransferase converts LPA into phosphatidic acid (PA or 1,2-diacyl-sn-glycerol 3-phosphate) by esterifying an acyl-group to the sn-2 position of the glycerol backbone. PA is then transferred to the inner mitochondrial membrane to continue cardiolipin synthesis. Fourth, magnesium-dependent phosphatidate cytidylyltransferase catalyzes the conversion of PA into CDP-diacylglycerol. Fifth, CDP-diacylglycerol--glycerol-3-phosphate 3-phosphatidyltransferase synthesizes phosphatidylglycerophosphate (PGP). Sixth, phosphatidylglycerophosphatase and protein-tyrosine phosphatase dephosphorylates PGP to form phosphatidylglycerol (PG). Last, cardiolipin synthase catalyzes the synthesis of cardiolipin by transferring a phosphatidyl group from a second CDP-diacylglycerol to PG. It requires a divalent metal cation cofactor.

Reactions among these elements:
1. Dihydroxyacetone phosphate + NADH => Glycerol 3-phosphate + NAD; catalyst: Glycerol-3-phosphate dehydrogenase [NAD(+)], cytoplasmic (GPD1)
2. Oleoyl-CoA + Glycerol 3-phosphate => Coenzyme A + LysoPA(18:1(9Z)/0:0); catalyst: Glycerol-3-phosphate acyltransferase (GPAM), glycerol-3-phosphate acyltransferase
3. LysoPA(18:1(9Z)/0:0) + Clupanodonoyl-CoA => PA(18:1(9Z)/22:5(7Z,10Z,13Z,16Z,19Z)) + Coenzyme A; catalyst: 1-Acyl-sn-glycerol-3-phosphate acyltransferase epsilon (AGPAT5)
4. Cytidine triphosphate + PA(18:1(9Z)/22:5(7Z,10Z,13Z,16Z,19Z)) => Pyrophosphate + CDP-DG(18:1(9Z)/22:5(7Z,10Z,13Z,16Z,19Z)); catalyst: Phosphatidate cytidylyltransferase 2 (CDS2)
5. CDP-DG(18:1(9Z)/22:5(7Z,10Z,13Z,16Z,19Z)) + Glycerol 3-phosphate => PGP(18:1(9Z)/22:5(7Z,10Z,13Z,16Z,19Z)) + Cytidine monophosphate; catalyst: CDP-diacylglycerol--glycerol-3-phosphate 3-phosphatidyltransferase, mitochondrial (PGS1)

Proteins:
Glycerol-3-phosphate dehydrogenase [NAD(+)], cytoplasmic (GPD1, P21695); 1-Acyl-sn-glycerol-3-phosphate acyltransferase epsilon (AGPAT5, Q9NUQ2); Phosphatidate cytidylyltransferase 2 (CDS2, O95674); CDP-diacylglycerol--glycerol-3-phosphate 3-phosphatidyltransferase, mitochondrial (PGS1, Q32NB8); Phosphatidylglycerophosphatase and protein-tyrosine phosphatase 1 (PTPMT1, Q8WUK0); Cardiolipin synthase (CRLS1, Q9UJA2); Glycerol-3-phosphate acyltransferase

Genes in the diagram:
GPAM

Metabolites:
CDP-DG(16:0/14:0); CDP-DG(18:1(9Z)/22:5(7Z,10Z,13Z,16Z,19Z)); Clupanodonoyl-CoA; Coenzyme A; Cytidine monophosphate; Cytidine triphosphate; Dihydroxyacetone phosphate; Glycerol 3-phosphate; Hydrogen Ion; LysoPA(18:1(9Z)/0:0); NAD; NADH; Oleoyl-CoA; PA(18:1(9Z)/22:5(7Z,10Z,13Z,16Z,19Z)); PG(16:0/16:0); PGP(18:1(9Z)/22:5(7Z,10Z,13Z,16Z,19Z)); Phosphate; Pyrophosphate; Water

References:
PMID 16678169, PMID 21173190, PMID 22409430, PMID 18238778, PMID 16460752, PMID 24549054, PMID 7772607, PMID 14702039, PMID 17974005